Biosynthesis of nucleotide sugars - Pseudonocardia autotrophica
KEGG pathway paut01250
Organism: Pseudonocardia autotrophica (Prokaryotes > Bacteria > Actinomycetota > Pseudonocardia)
The steps and any description are KEGG's general ones. This genome's genes are matched to them by orthology.
Class: Pathway map

## UDP-MurNAc biosynthesis, Fru-6P => UDP-MurNAc (module M00995, complete in this genome)
Step 1: D-Fructose 6-phosphate => D-Glucosamine 6-phosphate. L-Glutamine + D-Fructose 6-phosphate <=> L-Glutamate + D-Glucosamine 6-phosphate (R00768, EC 2.6.1.16). Catalysed by glutamine---fructose-6-phosphate transaminase (isomerizing): glmS_1 (Pdca_22060), glmS_2 (Pdca_57850).
Step 2: D-Glucosamine 6-phosphate => alpha-D-Glucosamine 1-phosphate. alpha-D-Glucosamine 1-phosphate <=> D-Glucosamine 6-phosphate (R02060, EC 5.4.2.10). Catalysed by phosphoglucosamine mutase: glmM (Pdca_57890).
Step 3: alpha-D-Glucosamine 1-phosphate => N-Acetyl-alpha-D-glucosamine 1-phosphate. Acetyl-CoA + alpha-D-Glucosamine 1-phosphate <=> CoA + N-Acetyl-alpha-D-glucosamine 1-phosphate (R05332, EC 2.3.1.157). Catalysed by bifunctional UDP-N-acetylglucosamine pyrophosphorylase / glucosamine-1-phosphate N-acetyltransferase: glmU (Pdca_09770).
Step 4: N-Acetyl-alpha-D-glucosamine 1-phosphate => UDP-N-acetyl-alpha-D-glucosamine. UTP + N-Acetyl-alpha-D-glucosamine 1-phosphate <=> Diphosphate + UDP-N-acetyl-alpha-D-glucosamine (R00416, EC 2.7.7.23). Catalysed by bifunctional UDP-N-acetylglucosamine pyrophosphorylase / glucosamine-1-phosphate N-acetyltransferase: glmU.
Step 5: UDP-N-acetyl-alpha-D-glucosamine => UDP-N-acetyl-3-(1-carboxyvinyl)-D-glucosamine. Phosphoenolpyruvate + UDP-N-acetyl-alpha-D-glucosamine <=> UDP-N-acetyl-3-(1-carboxyvinyl)-D-glucosamine + Orthophosphate (R00660, EC 2.5.1.7). Catalysed by UDP-N-acetylglucosamine 1-carboxyvinyltransferase: murA (Pdca_55000).
Step 6: UDP-N-acetyl-3-(1-carboxyvinyl)-D-glucosamine => UDP-N-acetylmuramate. UDP-N-acetylmuramate + NAD+ <=> UDP-N-acetyl-3-(1-carboxyvinyl)-D-glucosamine + NADH + H+ (R03191, EC 1.3.1.98). Catalysed by UDP-N-acetylmuramate dehydrogenase: murB (Pdca_07170). Alternatively: UDP-N-acetylmuramate + NADP+ <=> UDP-N-acetyl-3-(1-carboxyvinyl)-D-glucosamine + NADPH + H+ (R03192, EC 1.3.1.98). Catalysed by UDP-N-acetylmuramate dehydrogenase: murB.

## UDP-Glc biosynthesis, Glc => UDP-Glc (module M00549, complete in this genome)
Step 1: alpha-D-Glucose => alpha-D-Glucose 6-phosphate. ATP + alpha-D-Glucose <=> ADP + alpha-D-Glucose 6-phosphate (R01786, EC 2.7.1.2). Catalysed by glucokinase: glk (Pdca_43290), Pdca_45900. Alternatively: Polyphosphate + alpha-D-Glucose <=> Polyphosphate + alpha-D-Glucose 6-phosphate (R02189, EC 2.7.1.63). Catalysed by polyphosphate glucokinase: Pdca_35520.
Step 2: alpha-D-Glucose 6-phosphate => D-Glucose 1-phosphate. D-Glucose 1-phosphate <=> alpha-D-Glucose 6-phosphate (R00959, EC 5.4.2.2). Catalysed by phosphoglucomutase: Pdca_35510.
Step 3: D-Glucose 1-phosphate => UDP-glucose. UTP + D-Glucose 1-phosphate <=> Diphosphate + UDP-glucose (R00289, EC 2.7.7.9). Catalysed by UTP--glucose-1-phosphate uridylyltransferase: galU (Pdca_09110).

## dTDP-L-Rha biosynthesis, Glc-1P => dTDP-L-Rha (module M00793, complete in this genome)
Step 1: D-Glucose 1-phosphate => dTDP-glucose. dTTP + D-Glucose 1-phosphate <=> Diphosphate + dTDP-glucose (R02328, EC 2.7.7.24). Catalysed by glucose-1-phosphate thymidylyltransferase: rfbA (Pdca_52900).
Step 2: dTDP-glucose => dTDP-4-oxo-6-deoxy-D-glucose. dTDP-glucose <=> dTDP-4-oxo-6-deoxy-D-glucose + H2O (R06513, EC 4.2.1.46). Catalysed by dTDP-glucose 4,6-dehydratase: rfbB (Pdca_52880).
Step 3: dTDP-4-oxo-6-deoxy-D-glucose <=> dTDP-4-dehydro-beta-L-rhamnose (R06514, EC 5.1.3.13). Catalysed by dTDP-4-dehydrorhamnose 3,5-epimerase: rfbC_2 (Pdca_53100), Pdca_67870, rfbC_3 (Pdca_69610).
Step 4: dTDP-4-dehydro-beta-L-rhamnose => dTDP-L-rhamnose. dTDP-L-rhamnose + NADP+ <=> dTDP-4-dehydro-beta-L-rhamnose + NADPH + H+ (R02777, EC 1.1.1.133). Catalysed by dTDP-4-dehydrorhamnose reductase: Pdca_52890.

## GDP-Man biosynthesis, Fru-6P => GDP-Man (module M01000, complete in this genome)
Step 1: D-Fructose 6-phosphate <=> D-Mannose 6-phosphate. D-Mannose 6-phosphate <=> D-Fructose 6-phosphate (R00772, EC 5.3.1.8). Catalysed by mannose-6-phosphate isomerase: Pdca_56350.
Step 2: D-Mannose 6-phosphate <=> D-Mannose 1-phosphate (R01818, EC 5.4.2.8). Catalysed by phosphomannomutase: manB (Pdca_56380), Pdca_57020.
Step 3: D-Mannose 1-phosphate => GDP-mannose. GTP + D-Mannose 1-phosphate <=> Diphosphate + GDP-mannose (R00885, EC 2.7.7.13). Catalysed by mannose-1-phosphate guanylyltransferase: Pdca_56470.

## UDP-Gal biosynthesis, Gal => UDP-Gal (module M00554, complete in this genome)
Step 1: alpha-D-Galactose => alpha-D-Galactose 1-phosphate. ATP + alpha-D-Galactose <=> ADP + alpha-D-Galactose 1-phosphate (R01092, EC 2.7.1.6). Catalysed by galactokinase: galK (Pdca_35750).
Step 2: alpha-D-Galactose 1-phosphate => UDP-alpha-D-galactose. UDP-glucose + alpha-D-Galactose 1-phosphate <=> D-Glucose 1-phosphate + UDP-alpha-D-galactose (R00955, EC 2.7.7.12). Catalysed by UDPglucose--hexose-1-phosphate uridylyltransferase: galT (Pdca_43990).

## UDP-Galf biosynthesis, UDP-Glc => UDP-Galf (module M01004, complete in this genome)
Step 1: UDP-glucose <=> UDP-alpha-D-galactose (R00291, EC 5.1.3.2). Catalysed by UDP-glucose 4-epimerase: Pdca_01310, galE_1 (Pdca_23350), galE_2 (Pdca_60660).
Step 2: UDP-alpha-D-galactose <=> UDP-alpha-D-galactofuranose (R00505, EC 5.4.99.9). Catalysed by UDP-galactopyranose mutase: glf (Pdca_01700).

## Further reactions
  UDP-N-acetyl-alpha-D-glucosamine => UDP-2-acetamido-2,6-dideoxy-beta-L-arabino-hexos-4-ulose. UDP-N-acetyl-alpha-D-glucosamine <=> UDP-2-acetamido-2,6-dideoxy-beta-L-arabino-hexos-4-ulose + H2O (R09697, EC 4.2.1.115). Catalysed by UDP-N-acetylglucosamine 4,6-dehydratase: rkpL (Pdca_01600).
  Sedoheptulose 7-phosphate <=> D-glycero-beta-D-manno-Heptose 7-phosphate (R05645, EC 5.3.1.28). Catalysed by D-sedoheptulose 7-phosphate isomerase: gmhA (Pdca_15920).
  D-Glucose 1-phosphate => CDP-glucose. CTP + D-Glucose 1-phosphate <=> Diphosphate + CDP-glucose (R00956, EC 2.7.7.33). Catalysed by glucose-1-phosphate cytidylyltransferase: Pdca_09860, Pdca_53180.
  UDP-2-acetamido-3-amino-2,3-dideoxy-alpha-D-glucuronate => UDP-2,3-diacetamido-2,3-dideoxy-alpha-D-glucuronate. Acetyl-CoA + UDP-2-acetamido-3-amino-2,3-dideoxy-alpha-D-glucuronate <=> CoA + UDP-2,3-diacetamido-2,3-dideoxy-alpha-D-glucuronate (R10100, EC 2.3.1.201). Catalysed by UDP-2-acetamido-3-amino-2,3-dideoxy-glucuronate N-acetyltransferase: Pdca_01340.
  Sedoheptulose 7-phosphate <=> D-glycero-alpha-D-manno-Heptose 7-phosphate (R09769, EC 5.3.1.28). Catalysed by D-sedoheptulose 7-phosphate isomerase: gmhA.
  UDP-glucose => UDP-glucuronate. UDP-glucose + H2O + 2 NAD+ <=> UDP-glucuronate + 2 NADH + 2 H+ (R00286, EC 1.1.1.22). Catalysed by UDPglucose 6-dehydrogenase: Pdca_52860.
  D-Glucose 1-phosphate => ADP-glucose. ATP + D-Glucose 1-phosphate <=> Diphosphate + ADP-glucose (R00948, EC 2.7.7.27). Catalysed by glucose-1-phosphate adenylyltransferase: glgC (Pdca_11400).
  alpha-D-Glucose 6-phosphate <=> D-Fructose 6-phosphate (R13199, EC 5.3.1.9). Catalysed by glucose-6-phosphate isomerase: pgi_1 (Pdca_24850), pgi_2 (Pdca_31880).
  UDP-glucose => UDP-6-sulfoquinovose. UDP-glucose + Sulfite <=> UDP-6-sulfoquinovose + H2O (R05775, EC 3.13.1.1). Catalysed by UDP-sulfoquinovose synthase: qdb (Pdca_71280).
  UDP-L-arabinose <=> UDP-L-arabinofuranose (R09009, EC 5.4.99.9). Catalysed by UDP-galactopyranose mutase: glf.
  D-Fructose => D-Fructose 6-phosphate. ATP + D-Fructose <=> ADP + D-Fructose 6-phosphate (R00760, EC 2.7.1.4). Catalysed by fructokinase: Pdca_17570.

## Modules complete in this genome
  UDP-Glc biosynthesis, Glc => UDP-Glc (M00549)
  UDP-Gal biosynthesis, Gal => UDP-Gal (M00554)
  dTDP-L-Rha biosynthesis, Glc-1P => dTDP-L-Rha (M00793)
  UDP-GlcNAc biosynthesis, prokaryotes, Fru-6P => UDP-GlcNAc (M00909)
  UDP-MurNAc biosynthesis, Fru-6P => UDP-MurNAc (M00995)
  UDP-Galf biosynthesis, UDP-Glc => UDP-Galf (M01004)
  GDP-Man biosynthesis, Fru-6P => GDP-Man (M01000)
